Peptidoglycan biosynthesis in Gardnerella vaginalis
Subsystem of 2702.335 (emmamglass/bacterialvaginosis_interactions), a genome-scale metabolic model of Gardnerella vaginalis. It holds 8 reactions and 6 genes.
The model file names no subsystems; reactions are grouped by the subsystem or pathway that their identifiers have in BiGG, VMH, KEGG or MetaCyc, so a group may be only a fragment of its pathway.
The model names genes by KEGG entries, such as slac:SKTS_14590. These are probably homologs, not this organism's own genes.

reaction | equation | compartment | EC | gene rule | PMID
rxn03140_c: Udp-N-Acetylmuramoyl-L-Alanyl-D-Glutamyl-L-Lysine:Alanyl-D-Alanine Ligase (Adp-Forming) | UDP-N-acetylmuramoyl-L-alanyl-D-glutamyl-L-lysine + ATP + Ala-Ala <-> UDP-N-acetylmuramoyl-L-alanyl-D-glutamyl-L-lysyl-D-alanyl-D-alanine + ADP + Phosphate + H+ | cytosol | 6.3.2.10 | slac:SKTS_14590 or gva:HMPREF0424_1105 | -
rxn03901_c: Undecaprenyl-diphosphate phosphohydrolase | Bactoprenyl diphosphate + H2O -> Phosphate + 2 H+ + Undecaprenylphosphate | cytosol | 3.6.1.27 | slu:KE3_1649 | -
rxn03903_c: Udpmurac(Oyl-L-Ala-D-Gamma-Glu-L-Lys-D-Ala-D-Ala):Undecaprenyl-Phosphate Phospho-N-Acetylmuramoyl-Pentapeptide-Transferase | UDPMurAc(oyl-L-Ala-D-gamma-Glu-L-Lys-D-Ala-D-Ala) + Undecaprenylphosphate <-> MurAc(oyl-L-Ala-D-gamma-Glu-L-Lys-D-Ala-D-Ala)-diphospho- undecaprenol + UMP | cytosol | 2.7.8.13 | gva:HMPREF0424_1104 | -
rxn03904_c: Udp-N-Acetylmuramoyl-L-Alanyl-Gamma-D-Glutamyl-Meso-2,6-Diaminopimeloyl-D-Alanyl-D-Alanine:Undecaprenyl-Phosphate Phospho-N-Acetylmuramoyl-Pentapeptide-Transferase | Undecaprenylphosphate + UDP-N-acetylmuramoyl-L-alanyl-D-glutamyl-6-carboxy-L-lysyl-D-alanyl- D-alanine <-> UMP + Undecaprenyl-diphospho-N-acetylmuramoyl-L-alanyl-D-glutamyl-meso-2-6-diaminopimeloyl-D-alanyl-D-alanine | cytosol | 2.7.8.13 | gva:HMPREF0424_1104 | -
rxn03408_c: Udp-N-Acetyl-D-Glucosamine:Undecaprenyl-Diphospho-N-Acetylmuramoyl-L-Alanyl-Gamma-D-Glutamyl-Meso-2,6-Diaminopimeloyl-D-Alanyl-D-Alanine 4-Beta-N-Acetylglucosaminlytransferase | Undecaprenyl-diphospho-N-acetylmuramoyl-L-alanyl-D-glutamyl-meso-2-6-diaminopimeloyl-D-alanyl-D-alanine + UDP-N-acetylglucosamine <-> Undecaprenyl-diphospho-N-acetylmuramoyl--N-acetylglucosamine-L-ala-D-glu-meso-2-6-diaminopimeloyl-D-ala-D-ala + UDP | cytosol | 2.4.1.227 | gva:HMPREF0424_1101 or lxy:O159_16300 | -
rxn03933_c: Udp-N-Acetyl-D-Glucosamine:N-Acetyl-Alpha-D-Muramyl(Oyl-L-Ala-Gamma-D-Glu-L-Lys-D-Ala-D-Ala)-Diphosphoundecaprenol 4-Beta-N-Acetylglucosaminlytransferase | MurAc(oyl-L-Ala-D-gamma-Glu-L-Lys-D-Ala-D-Ala)-diphospho- undecaprenol + UDP-N-acetylglucosamine <-> Undecaprenyl-diphospho-N-acetylmuramoyl-(N-acetylglucosamine)-L-alanyl-gamma-D-glutamyl-L-lysyl-D-alanyl-D-alanine + UDP | cytosol | 2.4.1.227 | gva:HMPREF0424_1101 or lxy:O159_16300 | -
rxn02010_c: UDP-N-acetylmuramoyl-L-alanyl-D-glutamate:L-lysine ligase | ATP + L-Lysine + UDP-N-acetylmuramoyl-L-alanyl-D-glutamate -> UDP-N-acetylmuramoyl-L-alanyl-gamma-D-glutamyl-L-lysine + ADP + Phosphate + H+ | cytosol | 6.3.2.7 | - | -
rxn03141_c: UDP-N-acetylmuramoyl-L-alanyl-D-glutamyl-L-lysine:alanyl-D-alanine | ATP + Ala-Ala + UDP-N-acetylmuramoyl-L-alanyl-gamma-D-glutamyl-L-lysine -> UDPMurAc(oyl-L-Ala-D-gamma-Glu-L-Lys-D-Ala-D-Ala) + ADP + Phosphate + H+ | cytosol | 6.3.2.10 | - | -